A KEGG organism pathway
Organism: Mannheimia varigena USDA-ARS-USMARC-1388 (Prokaryotes > Bacteria > other Gammaproteobacteria > Mannheimia)
Genes are placed on KEGG's reference pathway by orthology. The organism may not use every step.
Only part of this genome's gene assignments is listed here.

Genes
X875_6380: preprotein translocase subunit SecA [K03070; EC 7.4.2.8]
X875_3150: preprotein translocase subunit SecB [K03071]
X875_1500: preprotein translocase subunit SecE [K03073]
X875_9880: preprotein translocase subunit SecG [K03075]
X875_4990: fused signal recognition particle receptor [K03110]
X875_2760: sec-independent protein translocase protein TatA [K03116]
X875_2770: sec-independent protein translocase protein TatB [K03117]
X875_2780: sec-independent protein translocase protein TatC [K03118]
X875_1380: YidC/Oxa1 family membrane protein insertase [K03217]
X875_19730: Alpha-hemolysin translocation ATP-binding protein HlyB [K11004]

The pathway described above: Bacterial secretion system - Mannheimia varigena USDA-ARS-USMARC-1388
KEGG pathway mve03070
Class: Environmental Information Processing > Membrane transport
